Pathway: Biosynthesis of cofactors - Paenibacillus sp. FSL R7-0331 (part 2 of 2)
KEGG pathway paee01240
Organism: Paenibacillus sp. FSL R7-0331 (Prokaryotes > Bacteria > Bacilli > Paenibacillus)
The steps and any description are KEGG's general ones. This genome's genes are matched to them by orthology.

[Cobalamin biosynthesis, cobyrinate a,c-diamide => cobalamin (module M00122, partly present)]
5) Adenosyl cobinamide phosphate => Adenosine-GDP-cobinamide. Adenosyl cobinamide phosphate + GTP <=> Adenosine-GDP-cobinamide + Diphosphate (R05222, EC 2.7.7.62). Catalysed by adenosylcobinamide kinase / adenosylcobinamide-phosphate guanylyltransferase: R70331_06135.
6) New starting compound: Dimethylbenzimidazole => N1-(5-Phospho-alpha-D-ribosyl)-5,6-dimethylbenzimidazole. Nicotinate D-ribonucleotide + Dimethylbenzimidazole <=> Nicotinate + N1-(5-Phospho-alpha-D-ribosyl)-5,6-dimethylbenzimidazole + H+ (R04148, EC 2.4.2.21). Catalysed by nicotinate-nucleotide--dimethylbenzimidazole phosphoribosyltransferase: R70331_06130.
7) N1-(5-Phospho-alpha-D-ribosyl)-5,6-dimethylbenzimidazole => alpha-Ribazole. Reaction R04594. No gene is listed for this step.
8) Adenosine-GDP-cobinamide + alpha-Ribazole => Cobamide coenzyme. Cobamide coenzyme + GMP <=> Adenosine-GDP-cobinamide + alpha-Ribazole (R05223, EC 2.7.8.26). Catalysed by adenosylcobinamide-GDP ribazoletransferase: R70331_06140.

[De novo pyrimidine biosynthesis, glutamine (+ PRPP) => UMP (module M00051, partly present)]
1) L-Glutamine => Carbamoyl phosphate. 2 ATP + L-Glutamine + HCO3- + H2O <=> 2 ADP + Orthophosphate + L-Glutamate + Carbamoyl phosphate (R00575, EC 6.3.5.5). Catalysed by carbamoyl-phosphate synthase large subunit: R70331_23280.
2) Carbamoyl phosphate => N-Carbamoyl-L-aspartate. Carbamoyl phosphate + L-Aspartate <=> Orthophosphate + N-Carbamoyl-L-aspartate (R01397, EC 2.1.3.2). Catalysed by aspartate carbamoyltransferase catalytic subunit: R70331_23295.
3) N-Carbamoyl-L-aspartate => (S)-Dihydroorotate. (S)-Dihydroorotate + H2O <=> N-Carbamoyl-L-aspartate (R01993, EC 3.5.2.3). Catalysed by dihydroorotase: R70331_23290.
4) (S)-Dihydroorotate => Orotate. (S)-Dihydroorotate + Quinone <=> Orotate + Hydroquinone (R01868, EC 1.3.5.2). Catalysed by dihydroorotate dehydrogenase: R70331_11325. Alternatively: (S)-Dihydroorotate + NAD+ <=> Orotate + H+ + NADH (R01869, EC 1.3.1.14). Catalysed by dihydroorotate dehydrogenase electron transfer subunit: R70331_16905; dihydroorotate dehydrogenase (NAD+) catalytic subunit: R70331_16900.
5) Orotate + 5-Phospho-alpha-D-ribose 1-diphosphate => Orotidine 5'-phosphate. Orotidine 5'-phosphate + Diphosphate <=> Orotate + 5-Phospho-alpha-D-ribose 1-diphosphate (R01870, EC 2.4.2.10). Catalysed by orotate phosphoribosyltransferase: R70331_23270.
6) Orotidine 5'-phosphate => UMP. Orotidine 5'-phosphate <=> UMP + CO2 (R00965, EC 4.1.1.23). Catalysed by orotidine-5'-phosphate decarboxylase: R70331_23275.

[Thiamine biosynthesis, prokaryotes, AIR (+ DXP/tyrosine) => TMP/TPP (module M00127, partly present)]
1) Sulfur-carrier protein => Adenylyl-[sulfur-carrier protein]. Reaction R07459. No gene is listed for this step.
2) Adenylyl-[sulfur-carrier protein] => Thiocarboxy-[sulfur-carrier protein]. [Enzyme]-S-sulfanylcysteine + Adenylyl-[sulfur-carrier protein] + Reduced acceptor <=> AMP + Thiocarboxy-[sulfur-carrier protein] + [Enzyme]-cysteine + Acceptor (R07461, EC 2.8.1.4). Catalysed by tRNA uracil 4-sulfurtransferase: R70331_23595.
3) New starting compound: L-Tyrosine => Iminoglycine. L-Tyrosine + S-Adenosyl-L-methionine + Reduced acceptor <=> Iminoglycine + 4-Cresol + 5'-Deoxyadenosine + L-Methionine + Acceptor (R10246, EC 4.1.99.19). Catalysed by 2-iminoacetate synthase: R70331_10305, R70331_15245.
4) 1-Deoxy-D-xylulose 5-phosphate + Iminoglycine + Thiocarboxy-[sulfur-carrier protein] => 2-[(2R,5Z)-2-Carboxy-4-methylthiazol-5(2H)-ylidene]ethyl phosphate. 1-Deoxy-D-xylulose 5-phosphate + Iminoglycine + Thiocarboxy-[sulfur-carrier protein] <=> 2-[(2R,5Z)-2-Carboxy-4-methylthiazol-5(2H)-ylidene]ethyl phosphate + Sulfur-carrier protein + 2 H2O (R10247, EC 2.8.1.10). Catalysed by thiazole synthase: R70331_10300.
5) 2-[(2R,5Z)-2-Carboxy-4-methylthiazol-5(2H)-ylidene]ethyl phosphate <=> 2-(2-Carboxy-4-methylthiazol-5-yl)ethyl phosphate (R09977, EC 5.3.99.10). Catalysed by thiazole tautomerase (transcriptional regulator TenI): R70331_10290.
6) New starting compound: Aminoimidazole ribotide => 4-Amino-2-methyl-5-(phosphooxymethyl)pyrimidine. Reaction R03472. No gene is listed for this step.
7) 4-Amino-2-methyl-5-(phosphooxymethyl)pyrimidine => 4-Amino-5-hydroxymethyl-2-methylpyrimidine diphosphate. ATP + 4-Amino-2-methyl-5-(phosphooxymethyl)pyrimidine <=> ADP + 4-Amino-5-hydroxymethyl-2-methylpyrimidine diphosphate (R04509, EC 2.7.4.7). Catalysed by hydroxymethylpyrimidine/phosphomethylpyrimidine kinase: R70331_13485.
8) 4-Amino-5-hydroxymethyl-2-methylpyrimidine diphosphate + 2-(2-Carboxy-4-methylthiazol-5-yl)ethyl phosphate => Thiamin monophosphate. 4-Amino-5-hydroxymethyl-2-methylpyrimidine diphosphate + 2-(2-Carboxy-4-methylthiazol-5-yl)ethyl phosphate <=> Thiamin monophosphate + Diphosphate + CO2 (R10712, EC 2.5.1.3). Catalysed by thiamine-phosphate pyrophosphorylase: thiE (R70331_13480).
9) Thiamin monophosphate => Thiamin diphosphate. Reaction R00617. No gene is listed for this step.

[Pimeloyl-ACP biosynthesis, BioC-BioH pathway, malonyl-ACP => pimeloyl-ACP (module M00572, partly present)]
1) Malonyl-[acyl-carrier protein] => Malonyl-[acp] methyl ester. Reaction R09543. No gene is listed for this step.
2) Malonyl-[acp] methyl ester => 3-Ketoglutaryl-[acp] methyl ester. Malonyl-[acp] methyl ester + Malonyl-[acyl-carrier protein] <=> 3-Ketoglutaryl-[acp] methyl ester + CO2 + Acyl-carrier protein (R10115, EC 2.3.1.179). Catalysed by 3-oxoacyl-[acyl-carrier-protein] synthase II: R70331_13610, R70331_14375, R70331_17595.
3) 3-Ketoglutaryl-[acp] methyl ester => 3-Hydroxyglutaryl-[acp] methyl ester. 3-Ketoglutaryl-[acp] methyl ester + NADPH + H+ <=> 3-Hydroxyglutaryl-[acp] methyl ester + NADP+ (R10116, EC 1.1.1.100). Catalysed by 3-oxoacyl-[acyl-carrier protein] reductase: R70331_14365, R70331_18165, R70331_24460, R70331_29545, R70331_30280.
4) 3-Hydroxyglutaryl-[acp] methyl ester => Enoylglutaryl-[acp] methyl ester. 3-Hydroxyglutaryl-[acp] methyl ester <=> Enoylglutaryl-[acp] methyl ester + H2O (R10117, EC 4.2.1.59). Catalysed by 3-hydroxyacyl-[acyl-carrier-protein] dehydratase: R70331_29280.
5) Enoylglutaryl-[acp] methyl ester => Glutaryl-[acp] methyl ester. Reaction R10118. No gene is listed for this step.
6) Glutaryl-[acp] methyl ester => 3-Ketopimeloyl-[acp] methyl ester. Glutaryl-[acp] methyl ester + Malonyl-[acyl-carrier protein] <=> 3-Ketopimeloyl-[acp] methyl ester + CO2 + Acyl-carrier protein (R10119, EC 2.3.1.179). Catalysed by 3-oxoacyl-[acyl-carrier-protein] synthase II: R70331_13610, R70331_14375, R70331_17595.
7) 3-Ketopimeloyl-[acp] methyl ester => 3-Hydroxypimeloyl-[acp] methyl ester. 3-Ketopimeloyl-[acp] methyl ester + NADPH + H+ <=> 3-Hydroxypimeloyl-[acp] methyl ester + NADP+ (R10120, EC 1.1.1.100). Catalysed by 3-oxoacyl-[acyl-carrier protein] reductase: R70331_14365, R70331_18165, R70331_24460, R70331_29545, R70331_30280.
8) 3-Hydroxypimeloyl-[acp] methyl ester => Enoylpimeloyl-[acp] methyl ester. 3-Hydroxypimeloyl-[acp] methyl ester <=> Enoylpimeloyl-[acp] methyl ester + H2O (R10121, EC 4.2.1.59). Catalysed by 3-hydroxyacyl-[acyl-carrier-protein] dehydratase: R70331_29280.
9) Enoylpimeloyl-[acp] methyl ester => Pimeloyl-[acyl-carrier protein] methyl ester. Reaction R10122. No gene is listed for this step.
10) Pimeloyl-[acyl-carrier protein] methyl ester => Pimeloyl-[acyl-carrier protein]. Reaction R09725. No gene is listed for this step.

[Cobalamin biosynthesis, aerobic, uroporphyrinogen III => precorrin 2 => cobyrinate a,c-diamide (module M00925, partly present)]
1) Uroporphyrinogen III => Precorrin 2. Reaction R03194 (R70331_15040, R70331_24760), as in step 1 of module M00924.
2) Precorrin 2 => Precorrin 3A. S-Adenosyl-L-methionine + Precorrin 2 <=> S-Adenosyl-L-homocysteine + Precorrin 3A + H+ (R03948, EC 2.1.1.130). Catalysed by precorrin-2/cobalt-factor-2 C20-methyltransferase: R70331_09290.
3) Precorrin 3A => Precorrin 3B. Reaction R05217. No gene is listed for this step.
4) Precorrin 3B => Precorrin 4. Reaction R05180. No gene is listed for this step.
5) Precorrin 4 => Precorrin 5. S-Adenosyl-L-methionine + Precorrin 4 <=> S-Adenosyl-L-homocysteine + Precorrin 5 (R05181, EC 2.1.1.133). Catalysed by precorrin-4/cobalt-precorrin-4 C11-methyltransferase: R70331_09295.
6) Precorrin 5 => Precorrin 6X. Reaction R05219. No gene is listed for this step.
7) Precorrin 6X => Precorrin 6Y. Reaction R05150. No gene is listed for this step.
8) Precorrin 6Y => Precorrin 8X. 2 S-Adenosyl-L-methionine + Precorrin 6Y <=> 2 S-Adenosyl-L-homocysteine + Precorrin 8X + CO2 (R05149, EC 2.1.1.132). Catalysed by precorrin-6B C5,15-methyltransferase / cobalt-precorrin-6B C5,C15-methyltransferase: R70331_09285.
9) Precorrin 8X <=> Hydrogenobyrinate (R05177, EC 5.4.99.61). Catalysed by precorrin-8X/cobalt-precorrin-8 methylmutase: R70331_09275.
10) Hydrogenobyrinate => Hydrogenobyrinate a,c diamide. Hydrogenobyrinate + 2 L-Glutamine + 2 ATP + 2 H2O <=> Hydrogenobyrinate a,c diamide + 2 Orthophosphate + 2 L-Glutamate + 2 ADP (R05224, EC 6.3.5.9). Catalysed by cobyrinic acid a,c-diamide synthase: R70331_09305.
11) Hydrogenobyrinate a,c diamide => Cob(II)yrinate a,c diamide. Reaction R05227. No gene is listed for this step.

[Menaquinone biosynthesis, futalosine pathway (module M00930, partly present)]
1) Chorismate => 3-[(1-Carboxyvinyl)oxy]benzoate. Chorismate <=> 3-[(1-Carboxyvinyl)oxy]benzoate + H2O (R10666, EC 4.2.1.151). Catalysed by chorismate dehydratase: R70331_20410.
2) 3-[(1-Carboxyvinyl)oxy]benzoate => 6-Amino-6-deoxyfutalosine. S-Adenosyl-L-methionine + 3-[(1-Carboxyvinyl)oxy]benzoate + H2O <=> 6-Amino-6-deoxyfutalosine + L-Methionine + HCO3- (R10667, EC 2.5.1.120). Catalysed by aminodeoxyfutalosine synthase: R70331_26320.
3) 6-Amino-6-deoxyfutalosine => Futalosine. Reaction R10695. No gene is listed for this step.
4) Futalosine => Dehypoxanthine futalosine. Futalosine + H2O <=> Dehypoxanthine futalosine + Hypoxanthine (R08587, EC 3.2.2.26). Catalysed by futalosine hydrolase: R70331_30025.
5) Dehypoxanthine futalosine => Cyclic dehypoxanthine futalosine. Dehypoxanthine futalosine + S-Adenosyl-L-methionine <=> Cyclic dehypoxanthine futalosine + 5'-Deoxyadenosine + L-Methionine (R08588, EC 1.21.98.1). Catalysed by cyclic dehypoxanthinyl futalosine synthase: R70331_09335.
6) Cyclic dehypoxanthine futalosine => 1,4-Dihydroxy-6-naphthoate. Cyclic dehypoxanthine futalosine <=> 1,4-Dihydroxy-6-naphthoate + Glycerone (R08589, EC 4.1.99.29). Catalysed by 5,8-dihydroxy-2-naphthoate synthase: R70331_30030.

[Further reactions]
- 1,4-Dihydroxy-2-naphthoate + all-trans-Polyprenyl diphosphate => Demethylmenaquinol. all-trans-Polyprenyl diphosphate + 1,4-Dihydroxy-2-naphthoate <=> Demethylmenaquinol + Diphosphate + CO2 (R10757, EC 2.5.1.74). Catalysed by 1,4-dihydroxy-2-naphthoate polyprenyltransferase: R70331_29825.
- Demethylmenaquinol => Menaquinol. Demethylmenaquinol + S-Adenosyl-L-methionine <=> Menaquinol + S-Adenosyl-L-homocysteine (R09736, EC 2.1.1.163). Catalysed by demethylmenaquinone methyltransferase / 2-methoxy-6-polyprenyl-1,4-benzoquinol methylase: R70331_20425.
- 4-Hydroxybenzoate + all-trans-Polyprenyl diphosphate => 4-Hydroxy-3-polyprenylbenzoate. all-trans-Polyprenyl diphosphate + 4-Hydroxybenzoate <=> 4-Hydroxy-3-polyprenylbenzoate + Diphosphate (R05000, EC 2.5.1.39). Catalysed by 4-hydroxybenzoate polyprenyltransferase: R70331_02205, R70331_20420.
- 4-Hydroxy-3-polyprenylbenzoate => 2-Polyprenylphenol. 2-Polyprenylphenol + CO2 <=> 4-Hydroxy-3-polyprenylbenzoate (R04985, EC 4.1.1.98). Catalysed by 4-hydroxy-3-polyprenylbenzoate decarboxylase: R70331_10710; flavin prenyltransferase: R70331_20415, R70331_27200.
- 2-Methoxy-6-all-trans-polyprenyl-1,4-benzoquinol => 5-Methoxy-2-methyl-3-(all-trans-polyprenyl)benzene-1,4-diol. S-Adenosyl-L-methionine + 2-Methoxy-6-all-trans-polyprenyl-1,4-benzoquinol <=> S-Adenosyl-L-homocysteine + 5-Methoxy-2-methyl-3-(all-trans-polyprenyl)benzene-1,4-diol (R09737, EC 2.1.1.201). Catalysed by demethylmenaquinone methyltransferase / 2-methoxy-6-polyprenyl-1,4-benzoquinol methylase: R70331_20425.
- D-Fructose 6-phosphate => D-Mannose 6-phosphate. D-Mannose 6-phosphate <=> D-Fructose 6-phosphate (R00772, EC 5.3.1.8). Catalysed by mannose-6-phosphate isomerase: R70331_06325.
- D-Glucose 1-phosphate => UDP-glucose. UTP + D-Glucose 1-phosphate <=> Diphosphate + UDP-glucose (R00289, EC 2.7.7.9). Catalysed by UTP--glucose-1-phosphate uridylyltransferase: R70331_04610, R70331_28850.
- UDP-glucose => UDP-glucuronate. UDP-glucose + H2O + 2 NAD+ <=> UDP-glucuronate + 2 NADH + 2 H+ (R00286, EC 1.1.1.22). Catalysed by UDPglucose 6-dehydrogenase: R70331_04665.
- beta-D-Glucuronoside => D-Glucuronate. H2O + beta-D-Glucuronoside <=> D-Glucuronate + Alcohol (R01478, EC 3.2.1.31). Catalysed by beta-glucuronidase: R70331_06105.
- 2-Oxo-3-hydroxy-4-phosphobutanoate <=> O-Phospho-4-hydroxy-L-threonine. O-Phospho-4-hydroxy-L-threonine + 2-Oxoglutarate <=> 2-Oxo-3-hydroxy-4-phosphobutanoate + L-Glutamate (R05085, EC 2.6.1.52). Catalysed by phosphoserine aminotransferase: R70331_09435.
- Thiamin monophosphate => Thiamine. Thiamin monophosphate + H2O <=> Thiamine + Orthophosphate (R02135, EC 3.1.3.1). Catalysed by alkaline phosphatase: R70331_28710.
- Thiamine => Thiamin diphosphate. ATP + Thiamine <=> AMP + Thiamin diphosphate (R00619, EC 2.7.6.2). Catalysed by thiamine pyrophosphokinase: R70331_17095.
- L-Tyrosine => Tyramine. L-Tyrosine <=> Tyramine + CO2 (R00736, EC 4.1.1.25). Catalysed by tyrosine decarboxylase / aspartate 1-decarboxylase: R70331_07125.
- (2R)-O-Phospho-3-sulfolactate => (2R)-3-Sulfolactate. (2R)-O-Phospho-3-sulfolactate + H2O <=> (2R)-3-Sulfolactate + Orthophosphate (R05789, EC 3.1.3.71). Catalysed by 2-phosphosulfolactate phosphatase: R70331_23155.
- 3-Aminopropanal => beta-Alanine. 3-Aminopropanal + NAD+ + H2O <=> beta-Alanine + NADH + H+ (R00904, EC 1.2.1.3). Catalysed by aldehyde dehydrogenase (NAD+): R70331_26860.
- Dihydrolipoylprotein => Enzyme N6-(dihydrolipoyl)lysine. Dihydrolipoylprotein + Lipoyl-carrier protein E2 <=> Glycine cleavage system H + Enzyme N6-(dihydrolipoyl)lysine (R12432, EC 2.3.1.204). Catalysed by lipoyl-[GcvH]:protein N-lipoyltransferase: R70331_02435.
- D-Ribose 5-phosphate + D-Glyceraldehyde 3-phosphate + L-Glutamine => Pyridoxal phosphate. D-Ribose 5-phosphate + D-Glyceraldehyde 3-phosphate + L-Glutamine <=> Pyridoxal phosphate + L-Glutamate + 3 H2O + Orthophosphate (R10089, EC 4.3.3.6). Catalysed by pyridoxal 5'-phosphate synthase pdxS subunit: R70331_00420; pyridoxal 5'-phosphate synthase pdxT subunit: R70331_00425.
- 4-Amino-4-deoxychorismate => 4-Aminobenzoate. 4-Amino-4-deoxychorismate <=> 4-Aminobenzoate + Pyruvate (R05553, EC 4.1.3.38). Catalysed by 4-amino-4-deoxychorismate lyase: R70331_00350.
- Phylloquinone => Phylloquinol. Phylloquinone + NADH + H+ <=> Phylloquinol + NAD+ (R03816, EC 1.6.5.2). Catalysed by NAD(P)H dehydrogenase (quinone): R70331_22180, R70331_30495; NAD(P)H dehydrogenase (quinone): R70331_14755, R70331_16275, R70331_30485.
- Heme => Heme O. Heme + H2O + trans,trans-Farnesyl diphosphate <=> Heme O + Diphosphate (R07411, EC 2.5.1.141). Catalysed by heme o synthase: R70331_26420.
- Heme O => Heme A. Heme O + H2O + 2 Acceptor <=> Heme A + 2 Reduced acceptor (R07412, EC 1.17.99.9). Catalysed by heme a synthase: R70331_26365.
- GTP => 7,8-Dihydroneopterin 3'-triphosphate. GTP + H2O <=> 7,8-Dihydroneopterin 3'-triphosphate + Formate (R00424, EC 3.5.4.16). Catalysed by GTP cyclohydrolase IA: R70331_02680.
- 7,8-Dihydroneopterin 3'-triphosphate => 6-Pyruvoyltetrahydropterin. 7,8-Dihydroneopterin 3'-triphosphate <=> 6-Pyruvoyltetrahydropterin + Triphosphate (R04286, EC 4.2.3.12). Catalysed by 6-pyruvoyltetrahydropterin/6-carboxytetrahydropterin synthase: R70331_16640.
- 4-Methyl-5-(2-phosphooxyethyl)thiazole + 4-Amino-5-hydroxymethyl-2-methylpyrimidine diphosphate => Thiamin monophosphate. 4-Amino-5-hydroxymethyl-2-methylpyrimidine diphosphate + 4-Methyl-5-(2-phosphooxyethyl)thiazole <=> Diphosphate + Thiamin monophosphate (R03223, EC 2.5.1.3). Catalysed by thiamine-phosphate pyrophosphorylase: thiE.
- Menaquinone => Menaquinol. Menaquinone + H+ + NADH <=> Menaquinol + NAD+ (R02964, EC 1.6.5.2). Catalysed by NAD(P)H dehydrogenase (quinone): R70331_22180, R70331_30495; NAD(P)H dehydrogenase (quinone): R70331_14755, R70331_16275, R70331_30485.
- NAD+ => NADP+. ATP + NAD+ <=> ADP + NADP+ (R00104, EC 2.7.1.23). Catalysed by NAD+ kinase: ppnK (R70331_26485).
- Dihydrofolate <=> Folate. Dihydrofolate + NAD+ <=> Folate + NADH + H+ (R02235, EC 1.5.1.3). Catalysed by dihydrofolate reductase: R70331_17050.
- Folate => Tetrahydrofolate. Tetrahydrofolate + 2 NAD+ <=> Folate + 2 NADH + 2 H+ (R00937, EC 1.5.1.3). Catalysed by dihydrofolate reductase: R70331_17050.
- Tetrahydrofolate <=> THF-L-glutamate. ATP + Tetrahydrofolate + L-Glutamate <=> ADP + Orthophosphate + THF-L-glutamate (R00942, EC 6.3.2.17). Catalysed by dihydrofolate synthase / folylpolyglutamate synthase: R70331_24710.
- Folate => Tetrahydrofolate. Tetrahydrofolate + 2 NADP+ <=> Folate + 2 NADPH + 2 H+ (R00940, EC 1.5.1.3). Catalysed by dihydrofolate reductase: R70331_17050.
- Dihydrofolate <=> Folate. Dihydrofolate + NADP+ <=> Folate + NADPH + H+ (R02236, EC 1.5.1.3). Catalysed by dihydrofolate reductase: R70331_17050.
- 4-Amino-5-hydroxymethyl-2-methylpyrimidine => 4-Amino-2-methyl-5-(phosphooxymethyl)pyrimidine. ATP + 4-Amino-5-hydroxymethyl-2-methylpyrimidine <=> ADP + 4-Amino-2-methyl-5-(phosphooxymethyl)pyrimidine (R03471, EC 2.7.1.49). Catalysed by hydroxymethylpyrimidine/phosphomethylpyrimidine kinase: R70331_13485.
- 5-(2-Hydroxyethyl)-4-methylthiazole => 4-Methyl-5-(2-phosphooxyethyl)thiazole. ATP + 5-(2-Hydroxyethyl)-4-methylthiazole <=> ADP + 4-Methyl-5-(2-phosphooxyethyl)thiazole (R04448, EC 2.7.1.50). Catalysed by hydroxyethylthiazole kinase: R70331_13490.
- Enzyme N6-(dihydrolipoyl)lysine <=> Enzyme N6-(lipoyl)lysine. Enzyme N6-(dihydrolipoyl)lysine + NAD+ <=> Enzyme N6-(lipoyl)lysine + NADH + H+ (R07618, EC 1.8.1.4). Catalysed by dihydrolipoyl dehydrogenase: R70331_17065, R70331_21175.
- Pyridoxal <=> Pyridoxal phosphate. ATP + Pyridoxal <=> ADP + Pyridoxal phosphate (R00174, EC 2.7.1.35). Catalysed by pyridoxine kinase: R70331_12165.
- L-Methionine => S-Adenosyl-L-methionine. Orthophosphate + Diphosphate + S-Adenosyl-L-methionine <=> ATP + L-Methionine + H2O (R00177, EC 2.5.1.6). Catalysed by S-adenosylmethionine synthetase: R70331_29225.
- Nicotinate => Nicotinate D-ribonucleotide. Nicotinate D-ribonucleotide + Diphosphate + ADP + Orthophosphate <=> Nicotinate + 5-Phospho-alpha-D-ribose 1-diphosphate + ATP + H2O + H+ (R01724, EC 6.3.4.21). Catalysed by nicotinate phosphoribosyltransferase: R70331_17565.
- Cob(I)alamin => Cobamide coenzyme. ATP + Cob(I)alamin <=> Triphosphate + Cobamide coenzyme (R01492, EC 2.5.1.17). Catalysed by cob(I)alamin adenosyltransferase: R70331_09200.
- Pyridoxine <=> Pyridoxine phosphate. ATP + Pyridoxine <=> ADP + Pyridoxine phosphate (R01909, EC 2.7.1.35). Catalysed by pyridoxine kinase: R70331_12165.
- L-Cysteine => [Enzyme]-S-sulfanylcysteine. [Enzyme]-cysteine + L-Cysteine <=> [Enzyme]-S-sulfanylcysteine + L-Alanine (R07460, EC 2.8.1.7). Catalysed by cysteine desulfurase: R70331_23600, R70331_24085.
- Octanoic acid => [Lipoyl-carrier protein E2]-N6-octanoyl-L-lysine. ATP + Octanoic acid + Lipoyl-carrier protein E2 <=> [Lipoyl-carrier protein E2]-N6-octanoyl-L-lysine + AMP + Diphosphate (R12429, EC 6.3.1.20). Catalysed by lipoate---protein ligase: R70331_06065.
- 7,8-Dihydrobiopterin => Tetrahydrobiopterin. Tetrahydrobiopterin + NADP+ <=> 7,8-Dihydrobiopterin + NADPH + H+ (R11765, EC 1.5.1.3). Catalysed by dihydrofolate reductase: R70331_17050.
- THF-polyglutamate <=> THF-polyglutamate. ATP + THF-polyglutamate(n) + L-Glutamate <=> ADP + Orthophosphate + THF-polyglutamate(n+1) (R04241, EC 6.3.2.17). Catalysed by dihydrofolate synthase / folylpolyglutamate synthase: R70331_24710.

[Modules complete in this genome]
- Riboflavin biosynthesis, plants and bacteria, GTP => riboflavin/FMN/FAD (M00125)
- Tetrahydrofolate biosynthesis, GTP => THF (M00126)
- Adenine ribonucleotide biosynthesis, IMP => ADP,ATP (M00049)
- Pyrimidine ribonucleotide biosynthesis, UMP => UDP/UTP,CDP/CTP (M00052)
- C1-unit interconversion, prokaryotes (M00140)
- NAD biosynthesis, aspartate => quinolinate => NAD (M00115)
- Pantothenate biosynthesis, valine/L-aspartate => pantothenate (M00119)
- Coenzyme A biosynthesis, pantothenate => CoA (M00120)
- Molybdenum cofactor biosynthesis, GTP => molybdenum cofactor (M00880)
- Heme biosynthesis, bacteria, glutamyl-tRNA => coproporphyrin III => heme (M00926)
- Pyridoxal phosphate biosynthesis, R5P + glyceraldehyde-3P + glutamine => pyridoxal-P (M00916)
